A KEGG organism pathway
Organism: Muscardinus avellanarius (hazel dormouse)
Projected from a reference pathway through KEGG orthologs, so not all of it need apply to this organism.
Only part of this genome's gene assignments is listed here. (part 2 of 6)

Reaction sequence 14 (genes listed for only part of it):
3) (GlcNAc)1 (Man)1 (Ser/Thr)1 <=> O-mannose core M3. G13087 + UDP-N-acetyl-D-galactosamine <=> O-mannose core M3 + UDP (R12292, EC 2.4.1.313). Catalysed by beta-1,3-N-acetylgalactosaminyltransferase 2: B3GALNT2 (308277839).
4) O-mannose core M3 <=> Phospho-core M3. O-mannose core M3 + ATP <=> Phospho-core M3 + ADP (R12293, EC 2.7.1.183). Catalysed by glycoprotein-mannosyl O6-kinase: POMK (308273369).
5) New starting compound: CTP + D-Ribitol 5-phosphate <=> CDP-ribitol. Reaction R02921.
6) CDP-ribitol + Phospho-core M3 <=> (GalNAc)1 (GlcNAc)1 (Man)1 (Rib-ol)1 (P)2 (Ser/Thr)1. Reaction R12294.
7) (GalNAc)1 (GlcNAc)1 (Man)1 (Rib-ol)1 (P)2 (Ser/Thr)1 <=> (GalNAc)1 (GlcNAc)1 (Man)1 (Rib-ol)2 (P)3 (Ser/Thr)1. Reaction R12295.
8) (GalNAc)1 (GlcNAc)1 (Man)1 (Rib-ol)2 (P)3 (Ser/Thr)1 <=> (GalNAc)1 (GlcNAc)1 (Man)1 (Rib-ol)2 (Xyl)1 (P)3 (Ser/Thr)1. Reaction R12244.
9) (GalNAc)1 (GlcNAc)1 (Man)1 (Rib-ol)2 (Xyl)1 (P)3 (Ser/Thr)1 <=> (GalNAc)1 (GlcA)1 (GlcNAc)1 (Man)1 (Rib-ol)2 (Xyl)1 (P)3 (Ser/Thr)1. G13095 + UDP-D-glucuronate <=> G13096 + UDP (R12296, EC 2.4.1.-). Catalysed by beta-1,4-glucuronyltransferase 1: B4GAT1 (308270299).
10) (GalNAc)1 (GlcA)1 (GlcNAc)1 (Man)1 (Rib-ol)2 (Xyl)1 (P)3 (Ser/Thr)1 <=> (GalNAc)1 (GlcA)1 (GlcNAc)1 (Man)1 (Rib-ol)2 (Xyl)2 (P)3 (Ser/Thr)1. G13096 + UDP-D-xylose <=> G13097 + UDP (R12297, EC 2.4.2.-). Catalysed by glycosyltransferase-like protein LARGE: LARGE2 (308259597), LARGE1 (308270583).
11) (GalNAc)1 (GlcA)1 (GlcNAc)1 (Man)1 (Rib-ol)2 (Xyl)2 (P)3 (Ser/Thr)1 <=> (GalNAc)1 (GlcA)2 (GlcNAc)1 (Man)1 (Rib-ol)2 (Xyl)2 (P)3 (Ser/Thr)1. G13097 + UDP-D-glucuronate <=> G13098 + UDP (R12298, EC 2.4.1.-). Catalysed by glycosyltransferase-like protein LARGE: LARGE2, LARGE1.

Reaction sequence 15 (genes listed for only part of it):
1) (GlcNAc)3 (Man)5 (Asn)1 <=> (GlcNAc)3 (Man)3 (Asn)1. Reaction R05984.
2) (GlcNAc)3 (Man)3 (Asn)1 <=> (GlcNAc)4 (Man)3 (Asn)1. UDP-N-acetyl-D-glucosamine + G00014 <=> UDP + G00015 (R05985, EC 2.4.1.143). Catalysed by alpha-1,6-mannosyl-glycoprotein beta-1,2-N-acetylglucosaminyltransferase: MGAT2 (308271456).
3) (GlcNAc)4 (Man)3 (Asn)1 <=> (GlcNAc)5 (Man)3 (Asn)1. UDP-N-acetyl-D-glucosamine + G00015 <=> UDP + G00019 (R05986, EC 2.4.1.144). Catalysed by beta-1,4-mannosyl-glycoprotein beta-1,4-N-acetylglucosaminyltransferase: MGAT3 (308269397).
4) From the product of step 2: (GlcNAc)4 (Man)3 (Asn)1 <=> (GlcNAc)5 (Man)3 (Asn)1. Reaction R05987.
5) (GlcNAc)5 (Man)3 (Asn)1 <=> (GlcNAc)6 (Man)3 (Asn)1. Reaction R05991.
6) (GlcNAc)6 (Man)3 (Asn)1 <=> (GlcNAc)7 (Man)3 (Asn)1. UDP-N-acetyl-D-glucosamine + G00021 <=> UDP + G00022 (R05992, EC 2.4.1.201). Catalysed by alpha-1,3-mannosylglycoprotein beta-1,4-N-acetylglucosaminyltransferase C: MGAT4C (308269932).
7) From the product of step 2: (GlcNAc)4 (Man)3 (Asn)1 <=> Core fucose. GDP-L-fucose + G00015 <=> GDP + Core fucose (R05988, EC 2.4.1.68). Catalysed by glycoprotein 6-alpha-L-fucosyltransferase: LOC308268836 (308268836), FUT8 (308270717).
8) Core fucose <=> (Gal)2 (GlcNAc)4 (LFuc)1 (Man)3 (Asn)1. 2 UDP-D-galactose + Core fucose <=> 2 UDP + G00017 (R05989, EC 2.4.1.38). Catalysed by beta-1,4-galactosyltransferase 1: B4GALT1 (308272533); beta-1,4-galactosyltransferase 2: B4GALT2 (308260803); beta-1,4-galactosyltransferase 3: B4GALT3 (308261303).
9) (Gal)2 (GlcNAc)4 (LFuc)1 (Man)3 (Asn)1 <=> DS 3. Reaction R05990.

Reaction sequence 16:
1) Acetyl-CoA <=> Malonyl-CoA. ATP + Acetyl-CoA + HCO3- <=> ADP + Orthophosphate + Malonyl-CoA (R00742, EC 6.4.1.2). Catalysed by acetyl-CoA carboxylase / biotin carboxylase 2: ACACB (308277976).
2) Malonyl-CoA <=> Malonyl-[acyl-carrier protein]. Malonyl-CoA + Acyl-carrier protein <=> CoA + Malonyl-[acyl-carrier protein] (R01626, EC 2.3.1.85). Catalysed by fatty acid synthase, animal type: FASN.
3) From the substrate of step 1: Acetyl-CoA <=> Acetyl-[acyl-carrier protein]. Acetyl-CoA + Acyl-carrier protein <=> CoA + Acetyl-[acyl-carrier protein] (R01624, EC 2.3.1.85). Catalysed by fatty acid synthase, animal type: FASN.
4) Acetyl-[acyl-carrier protein] + Malonyl-[acyl-carrier protein] <=> Acetoacetyl-[acp]. Reaction R04355 (FASN, OXSM), as in step 1 of reaction sequence 1.

Reaction sequence 17 (genes listed for only part of it):
1) (6Z,9Z,12Z,15Z,18Z,21Z)-Tetracosahexaenoyl-CoA => (2E,6Z,9Z,12Z,15Z,18Z,21Z)-Tetracosaheptaenoyl-CoA. (6Z,9Z,12Z,15Z,18Z,21Z)-Tetracosahexaenoyl-CoA + Oxygen <=> (2E,6Z,9Z,12Z,15Z,18Z,21Z)-Tetracosaheptaenoyl-CoA + Hydrogen peroxide (R07934, EC 1.3.3.6). Catalysed by acyl-CoA oxidase: ACOX3, ACOX1.
2) (2E,6Z,9Z,12Z,15Z,18Z,21Z)-Tetracosaheptaenoyl-CoA => (3R,6Z,9Z,12Z,15Z,18Z,21Z)-3-Hydroxytetracosahexaenoyl-CoA. Reaction R07935.
3) (3R,6Z,9Z,12Z,15Z,18Z,21Z)-3-Hydroxytetracosahexaenoyl-CoA => (6Z,9Z,12Z,15Z,18Z,21Z)-3-Oxotetracosahexaenoyl-CoA. Reaction R07936.
4) (6Z,9Z,12Z,15Z,18Z,21Z)-3-Oxotetracosahexaenoyl-CoA => (4Z,7Z,10Z,13Z,16Z,19Z)-Docosahexaenoyl-CoA. (4Z,7Z,10Z,13Z,16Z,19Z)-Docosahexaenoyl-CoA + Acetyl-CoA <=> CoA + (6Z,9Z,12Z,15Z,18Z,21Z)-3-Oxotetracosahexaenoyl-CoA (R07937, EC 2.3.1.176). Catalysed by sterol carrier protein 2: SCP2 (308260088).
5) New starting compound: (6Z,9Z,12Z,15Z,18Z)-Tetracosapentaenoyl-CoA => (2E,6Z,9Z,12Z,15Z,18Z)-Tetracosahexaenoyl-CoA. (6Z,9Z,12Z,15Z,18Z)-Tetracosapentaenoyl-CoA + Oxygen <=> (2E,6Z,9Z,12Z,15Z,18Z)-Tetracosahexaenoyl-CoA + Hydrogen peroxide (R07950, EC 1.3.3.6). Catalysed by acyl-CoA oxidase: ACOX3, ACOX1.
6) (2E,6Z,9Z,12Z,15Z,18Z)-Tetracosahexaenoyl-CoA => (3R,6Z,9Z,12Z,15Z,18Z)-3-Hydroxytetracosapentaenoyl-CoA. Reaction R07951.
7) (3R,6Z,9Z,12Z,15Z,18Z)-3-Hydroxytetracosapentaenoyl-CoA => (6Z,9Z,12Z,15Z,18Z)-3-Oxotetracosapentaenoyl-CoA. Reaction R07952.
8) (6Z,9Z,12Z,15Z,18Z)-3-Oxotetracosapentaenoyl-CoA => (4Z,7Z,10Z,13Z,16Z)-Docosapentaenoyl-CoA. (4Z,7Z,10Z,13Z,16Z)-Docosapentaenoyl-CoA + Acetyl-CoA <=> CoA + (6Z,9Z,12Z,15Z,18Z)-3-Oxotetracosapentaenoyl-CoA (R07953, EC 2.3.1.176). Catalysed by sterol carrier protein 2: SCP2.

Reaction sequence 18 (genes listed for only part of it):
1) GMP <=> Guanosine. GMP + H2O <=> Guanosine + Orthophosphate (R01227, EC 3.1.3.5). Catalysed by 5'-nucleotidase: NT5C1A (308260964), NT5C2 (308262236), LOC308268397 (308268397), NT5C1B (308273916), LOC308273958 (308273958), NT5C (308275773).
2) Guanosine <=> Guanine. Reaction R02147.
3) Guanine <=> Xanthine. Guanine + H2O <=> Xanthine + Ammonia (R01676, EC 3.5.4.3). Catalysed by guanine deaminase: GDA (308272496).
4) Xanthine <=> Urate. Xanthine + NAD+ + H2O <=> Urate + NADH + H+ (R02103, EC 1.17.1.4). Catalysed by xanthine dehydrogenase/oxidase: XDH (308273708). Alternatively: Xanthine + H2O + Oxygen <=> Urate + Hydrogen peroxide (R02107, EC 1.17.3.2). Catalysed by xanthine dehydrogenase/oxidase: XDH.

Reaction sequence 19 (genes listed for only part of it):
1) L-Methionine <=> S-Adenosyl-L-methionine. Orthophosphate + Diphosphate + S-Adenosyl-L-methionine <=> ATP + L-Methionine + H2O (R00177, EC 2.5.1.6). Catalysed by S-adenosylmethionine synthetase: MAT2B (308264861).
2) S-Adenosyl-L-methionine <=> S-Adenosyl-L-homocysteine. S-Adenosyl-L-methionine + DNA cytosine <=> S-Adenosyl-L-homocysteine + 5-Methylcytosine in DNA (R04858, EC 2.1.1.37). Catalysed by DNA (cytosine-5)-methyltransferase 3: DNMT3A (308274403).
3) S-Adenosyl-L-homocysteine <=> L-Homocysteine. Reaction R00192.
4) L-Serine + L-Homocysteine <=> L-Cystathionine. L-Serine + L-Homocysteine <=> L-Cystathionine + H2O (R01290, EC 4.2.1.22). Catalysed by cystathionine beta-synthase: CBS (308262767).

Reaction sequence 20 (genes listed for only part of it):
1) 1D-myo-Inositol 1,3,4,5-tetrakisphosphate <=> 1D-myo-Inositol 1,3,4-trisphosphate. 1D-myo-Inositol 1,3,4,5-tetrakisphosphate + H2O <=> 1D-myo-Inositol 1,3,4-trisphosphate + Orthophosphate (R03430, EC 3.1.3.56). Catalysed by inositol polyphosphate 5-phosphatase INPP5J/K: INPP5J (308277941).
2) 1D-myo-Inositol 1,3,4-trisphosphate <=> D-myo-Inositol 3,4-bisphosphate. Reaction R03427.
3) D-myo-Inositol 3,4-bisphosphate <=> 1D-myo-Inositol 3-phosphate. D-myo-Inositol 3,4-bisphosphate + H2O <=> 1D-myo-Inositol 3-phosphate + Orthophosphate (R04372, EC 3.1.3.66). Catalysed by inositol polyphosphate-4-phosphatase: INPP4B (308263901), INPP4A (308274176).
4) 1D-myo-Inositol 3-phosphate <=> myo-Inositol. 1D-myo-Inositol 3-phosphate + H2O <=> myo-Inositol + Orthophosphate (R01187, EC 3.1.3.25). Catalysed by myo-inositol-1(or 4)-monophosphatase: IMPA1 (308261862), IMPA2 (308275949).

Reaction sequence 21 (genes listed for only part of it):
1) Propanoyl-CoA <=> Propenoyl-CoA. Propanoyl-CoA + Oxygen <=> Propenoyl-CoA + Hydrogen peroxide (R12356, EC 1.3.3.6). Catalysed by acyl-CoA oxidase: ACOX3, ACOX1.
2) Propenoyl-CoA <=> 3-Hydroxypropionyl-CoA. 3-Hydroxypropionyl-CoA <=> Propenoyl-CoA + H2O (R03045, EC 4.2.1.17). Catalysed by enoyl-CoA hydratase: ECHS1; enoyl-CoA hydratase / 3-hydroxyacyl-CoA dehydrogenase / 3,2-trans-enoyl-CoA isomerase: EHHADH; enoyl-CoA hydratase / long-chain 3-hydroxyacyl-CoA dehydrogenase: HADHA.
3) 3-Hydroxypropionyl-CoA <=> 3-Hydroxypropanoate. 3-Hydroxypropanoate + CoA <=> 3-Hydroxypropionyl-CoA + H2O (R03158, EC 3.1.2.4). Catalysed by 3-hydroxyisobutyryl-CoA hydrolase: HIBCH (308258361).
4) 3-Hydroxypropanoate <=> 3-Oxopropanoate. Reaction R01608.
5) 3-Oxopropanoate <=> Acetyl-CoA. Reaction R00705 or R00706.

Reaction sequence 22 (genes listed for only part of it):
1) Glycine + Lipoylprotein <=> [Protein]-S8-aminomethyldihydrolipoyllysine + CO2. Reaction R03425.
2) [Protein]-S8-aminomethyldihydrolipoyllysine + Tetrahydrofolate <=> Dihydrolipoylprotein + 5,10-Methylenetetrahydrofolate + Ammonia (R04125, EC 2.1.2.10). Catalysed by glycine cleavage system T protein (aminomethyltransferase): AMT (308263205).
3) Dihydrolipoylprotein <=> Lipoylprotein. Dihydrolipoylprotein + NAD+ <=> Lipoylprotein + NADH + H+ (R03815, EC 1.8.1.4). Catalysed by dihydrolipoyl dehydrogenase: DLD.
4) From the substrate of step 2: Glycine + Tetrahydrofolate <=> Ammonia + 5,10-Methylenetetrahydrofolate. Glycine + Tetrahydrofolate + NAD+ <=> 5,10-Methylenetetrahydrofolate + Ammonia + CO2 + NADH + H+ (R01221, EC 1.4.1.27). Catalysed by dihydrolipoyl dehydrogenase: DLD; glycine cleavage system T protein (aminomethyltransferase): AMT.

Reaction sequence 23 (genes listed for only part of it):
1) sn-Glycerol 3-phosphate <=> 1-Acyl-sn-glycerol 3-phosphate. Reaction R00851.
2) 1-Acyl-sn-glycerol 3-phosphate <=> Phosphatidate. Phosphatidate + CoA <=> 1-Acyl-sn-glycerol 3-phosphate + Acyl-CoA (R02241, EC 2.3.1.51). Catalysed by lysocardiolipin and lysophospholipid acyltransferase: LCLAT1 (308274146); lysophosphatidic acid acyltransferase / lysophosphatidylinositol acyltransferase: AGPAT3 (308263250), AGPAT4 (308265910); lysophosphatidiate acyltransferase: AGPAT5 (308273656).
3) Phosphatidate <=> 1,2-Diacyl-sn-glycerol. Phosphatidate + H2O <=> 1,2-Diacyl-sn-glycerol + Orthophosphate (R02239, EC 3.1.3.4). Catalysed by phospholipid phosphatase: PLPP3 (308261309), PLPP1 (308270660), PLPP2 (308275829); phosphatidate phosphatase LPIN: LPIN1 (308274085), LPIN2 (308275910), LPIN3 (308277049).
4) 1,2-Diacyl-sn-glycerol <=> Triacylglycerol. Triacylglycerol + CoA <=> 1,2-Diacyl-sn-glycerol + Acyl-CoA (R02251, EC 2.3.1.20). Catalysed by diacylglycerol O-acyltransferase 2: DGAT2 (308264643); 2-acylglycerol O-acyltransferase 3: MOGAT3 (308268761).

Reaction sequence 24 (genes listed for only part of it):
1) Pregnenolone <=> 17alpha-Hydroxypregnenolone. Reaction R03783.
2) 17alpha-Hydroxypregnenolone <=> Dehydroepiandrosterone. Reaction R08517.
3) Dehydroepiandrosterone <=> Androstenedione. Reaction R01837.
4) Androstenedione <=> Testosterone. Testosterone + NAD+ <=> Androstenedione + NADH + H+ (R01836, EC 1.1.1.51). Catalysed by aldo-keto reductase family 1 member C3: LOC308277734 (308277734). Alternatively: Testosterone + NADP+ <=> Androstenedione + NADPH + H+ (R01838, EC 1.1.1.51). Catalysed by aldo-keto reductase family 1 member C3: LOC308277734.
5) Testosterone <=> Dihydrotestosterone. Dihydrotestosterone + NADP+ <=> Testosterone + NADPH + H+ (R02497, EC 1.3.1.22). Catalysed by 3-oxo-5-alpha-steroid 4-dehydrogenase 2: SRD5A2 (308274193); 3-oxo-5-alpha-steroid 4-dehydrogenase 3 / polyprenol reductase: SRD5A3 (308263962).

Reaction sequence 25 (genes listed for only part of it):
1) 1D-myo-Inositol 1,3,4-trisphosphate <=> 1D-myo-Inositol 1,3,4,6-tetrakisphosphate. ATP + 1D-myo-Inositol 1,3,4-trisphosphate <=> ADP + 1D-myo-Inositol 1,3,4,6-tetrakisphosphate (R03429, EC 2.7.1.159). Catalysed by inositol-1,3,4-trisphosphate 5/6-kinase / inositol-tetrakisphosphate 1-kinase: ITPK1 (308271537).
2) 1D-myo-Inositol 1,3,4,6-tetrakisphosphate <=> 1D-myo-Inositol 1,3,4,5,6-pentakisphosphate. ATP + 1D-myo-Inositol 1,3,4,6-tetrakisphosphate <=> ADP + 1D-myo-Inositol 1,3,4,5,6-pentakisphosphate (R03478, EC 2.7.1.140). Catalysed by inositol-polyphosphate multikinase: IPMK (308265311).
3) 1D-myo-Inositol 1,3,4,5,6-pentakisphosphate <=> Phytic acid. Reaction R05202.

Reaction sequence 26 (genes listed for only part of it):
1) beta-D-Glucose 6-phosphate <=> D-Glucono-1,5-lactone 6-phosphate. Reaction R02736 or R10907.
2) D-Glucono-1,5-lactone 6-phosphate <=> 6-Phospho-D-gluconate. Reaction R02035.
3) 6-Phospho-D-gluconate <=> D-Ribulose 5-phosphate. 6-Phospho-D-gluconate + NADP+ <=> D-Ribulose 5-phosphate + CO2 + NADPH + H+ (R01528, EC 1.1.1.44). Catalysed by 6-phosphogluconate dehydrogenase: PGD (308260790). Alternatively: 6-Phospho-D-gluconate + NAD+ <=> D-Ribulose 5-phosphate + CO2 + NADH + H+ (R10221, EC 1.1.1.343). Catalysed by 6-phosphogluconate dehydrogenase: PGD.

Reaction sequence 27 (genes listed for only part of it):
1) L-Glutamate <=> L-Glutamyl 5-phosphate. ATP + L-Glutamate <=> ADP + L-Glutamyl 5-phosphate (R00239, EC 2.7.2.11). Catalysed by delta-1-pyrroline-5-carboxylate synthetase: ALDH18A1 (308261705).
2) L-Glutamyl 5-phosphate <=> L-Glutamate 5-semialdehyde. L-Glutamate 5-semialdehyde + Orthophosphate + NADP+ <=> L-Glutamyl 5-phosphate + NADPH + H+ (R03313, EC 1.2.1.41). Catalysed by delta-1-pyrroline-5-carboxylate synthetase: ALDH18A1.
3) L-Glutamate 5-semialdehyde <=> (S)-1-Pyrroline-5-carboxylate. L-Glutamate 5-semialdehyde <=> (S)-1-Pyrroline-5-carboxylate + H2O (R03314). Non-enzymatic.
4) (S)-1-Pyrroline-5-carboxylate <=> L-Proline. Reaction R01251.

Reaction sequence 28 (genes listed for only part of it):
1) Propanoyl-CoA <=> (S)-Methylmalonyl-CoA. ATP + Propanoyl-CoA + HCO3- <=> ADP + Orthophosphate + (S)-Methylmalonyl-CoA (R01859, EC 6.4.1.3). Catalysed by propionyl-CoA carboxylase alpha subunit: PCCA (308258536); propionyl-CoA carboxylase beta subunit: PCCB (308263015).
2) (S)-Methylmalonyl-CoA <=> (R)-Methylmalonyl-CoA. Reaction R02765.
3) (R)-Methylmalonyl-CoA <=> Succinyl-CoA (R00833, EC 5.4.99.2). Catalysed by methylmalonyl-CoA mutase: MMUT (308265807).

Reaction sequence 29 (genes listed for only part of it):
1) D-Galactose <=> alpha-D-Galactose (R10619, EC 5.1.3.3). Catalysed by aldose 1-epimerase: GALM (308274359).
2) alpha-D-Galactose <=> alpha-D-Galactose 1-phosphate. Reaction R01092.
3) alpha-D-Galactose 1-phosphate + UDP-glucose <=> UDP-alpha-D-galactose + D-Glucose 1-phosphate. Reaction R00955.
4) UDP-alpha-D-galactose <=> UDP-glucose. UDP-glucose <=> UDP-alpha-D-galactose (R00291, EC 5.1.3.2). Catalysed by UDP-glucose 4-epimerase: GALE (308260889).

Reaction sequence 30 (genes listed for only part of it):
1) N-Acylsphingosine <=> Galactosylceramide. Reaction R01500.
2) Galactosylceramide <=> Sulfatide. 3'-Phosphoadenylyl sulfate + Galactosylceramide <=> Adenosine 3',5'-bisphosphate + Sulfatide (R04017, EC 2.8.2.11). Catalysed by galactosylceramide sulfotransferase: GAL3ST1 (308278089).
3) New starting compound: 1-Alkyl-2-acylglycerol <=> Galactosyl-1-alkyl-2-acylglycerol. Reaction R10804.
4) Galactosyl-1-alkyl-2-acylglycerol <=> Seminolipid. 3'-Phosphoadenylyl sulfate + Galactosyl-1-alkyl-2-acylglycerol <=> Adenosine 3',5'-bisphosphate + Seminolipid (R10805, EC 2.8.2.11). Catalysed by galactosylceramide sulfotransferase: GAL3ST1.

Reaction sequence 31 (genes listed for only part of it):
1) Choline <=> Choline phosphate. ATP + Choline <=> ADP + Choline phosphate (R01021, EC 2.7.1.32). Catalysed by choline/ethanolamine kinase: CHKA (308264762), CHKB (308270632).
2) Choline phosphate <=> CDP-choline. CTP + Choline phosphate <=> Diphosphate + CDP-choline (R01890, EC 2.7.7.15). Catalysed by choline-phosphate cytidylyltransferase: PCYT1A (308263674), PCYT1B (308279456).
3) CDP-choline <=> Phosphatidylcholine. Reaction R01321.

Further reactions:
- Cholesterol <=> 7alpha-Hydroxycholesterol. Cholesterol + Oxygen + [Reduced NADPH---hemoprotein reductase] <=> 7alpha-Hydroxycholesterol + [Oxidized NADPH---hemoprotein reductase] + H2O (R01463, EC 1.14.14.23). Catalysed by cholesterol 7alpha-monooxygenase: CYP7A1 (308261879).
- (25R)-3alpha,7alpha,12alpha-Trihydroxy-5beta-cholestan-26-oyl-CoA <=> (25S)-3alpha,7alpha,12alpha-Trihydroxy-5beta-cholestan-26-oyl-CoA (R08734, EC 5.1.99.4). Catalysed by alpha-methylacyl-CoA racemase: AMACR (308264962).
- 3alpha,7alpha,12alpha-Trihydroxy-5beta-24-oxocholestanoyl-CoA <=> Choloyl-CoA. Propanoyl-CoA + Choloyl-CoA <=> CoA + 3alpha,7alpha,12alpha-Trihydroxy-5beta-24-oxocholestanoyl-CoA (R03719, EC 2.3.1.176). Catalysed by sterol carrier protein 2: SCP2.
- (25R)-3alpha,7alpha-Dihydroxy-5beta-cholestanoyl-CoA <=> (25S)-3alpha,7alpha-Dihydroxy-5beta-cholestanoyl-CoA (R08739, EC 5.1.99.4). Catalysed by alpha-methylacyl-CoA racemase: AMACR.
- 3alpha,7alpha-Dihydroxy-5beta-24-oxocholestanoyl-CoA <=> Chenodeoxycholoyl-CoA. Propanoyl-CoA + Chenodeoxycholoyl-CoA <=> CoA + 3alpha,7alpha-Dihydroxy-5beta-24-oxocholestanoyl-CoA (R04811, EC 2.3.1.176). Catalysed by sterol carrier protein 2: SCP2.
- (3S)-Citramalyl-CoA <=> Acetyl-CoA + Pyruvate (R00237, EC 4.1.3.25). Catalysed by (S)-citramalyl-CoA lyase: CLYBL (308259366).
- Squalene <=> (S)-2,3-Epoxysqualene. Squalene + Oxygen + [Reduced NADPH---hemoprotein reductase] <=> (S)-2,3-Epoxysqualene + [Oxidized NADPH---hemoprotein reductase] + H2O (R02874, EC 1.14.14.17). Catalysed by squalene monooxygenase: SQLE (308262148).
- 4,4-Dimethyl-5alpha-cholesta-8,14,24-trien-3beta-ol <=> 14-Demethyllanosterol. 14-Demethyllanosterol + NADP+ <=> 4,4-Dimethyl-5alpha-cholesta-8,14,24-trien-3beta-ol + NADPH + H+ (R05639, EC 1.3.1.70). Catalysed by Delta14-sterol reductase (lamin-B receptor): LBR (308264873).
- 14-Demethyllanosterol <=> 4alpha-Methylzymosterol-4-carboxylate. 14-Demethyllanosterol + 6 Ferrocytochrome b5 + 3 Oxygen + 6 H+ <=> 4alpha-Methylzymosterol-4-carboxylate + 6 Ferricytochrome b5 + 4 H2O (R07509, EC 1.14.18.9). Catalysed by methylsterol monooxygenase: MSMO1 (308273024).
- 4alpha-Methylzymosterol <=> 4alpha-Carboxy-5alpha-cholesta-8,24-dien-3beta-ol. 4alpha-Methylzymosterol + 6 Ferrocytochrome b5 + 3 Oxygen + 6 H+ <=> 4alpha-Carboxy-5alpha-cholesta-8,24-dien-3beta-ol + 6 Ferricytochrome b5 + 4 H2O (R12403, EC 1.14.18.9). Catalysed by methylsterol monooxygenase: MSMO1.
- OPC8-CoA <=> trans-2-Enoyl-OPC8-CoA. OPC8-CoA + FAD <=> trans-2-Enoyl-OPC8-CoA + FADH2 (R07888, EC 1.3.3.6). Catalysed by acyl-CoA oxidase: ACOX3, ACOX1.
- OPC6-CoA <=> trans-2-Enoyl-OPC6-CoA. OPC6-CoA + FAD <=> trans-2-Enoyl-OPC6-CoA + FADH2 (R07892, EC 1.3.3.6). Catalysed by acyl-CoA oxidase: ACOX3, ACOX1.
- OPC4-CoA <=> trans-2-Enoyl-OPC4-CoA. OPC4-CoA + FAD <=> trans-2-Enoyl-OPC4-CoA + FADH2 (R07896, EC 1.3.3.6). Catalysed by acyl-CoA oxidase: ACOX3, ACOX1.
- Pyruvate <=> Oxaloacetate. ATP + Pyruvate + HCO3- <=> ADP + Orthophosphate + Oxaloacetate (R00344, EC 6.4.1.1). Catalysed by pyruvate carboxylase: PC (308269440).
- Citrate <=> Acetyl-CoA. ATP + Citrate + CoA <=> ADP + Orthophosphate + Acetyl-CoA + Oxaloacetate (R00352, EC 2.3.3.8). Catalysed by ATP citrate (pro-S)-lyase: ACLY (308274889).
- 2-Oxoglutarate <=> L-Glutamate. L-Glutamate + NADP+ + H2O <=> 2-Oxoglutarate + Ammonia + NADPH + H+ (R00248, EC 1.4.1.3). Catalysed by glutamate dehydrogenase (NAD(P)+): GLUD1 (308262619).
- D-Erythrose 4-phosphate + Glycerone phosphate <=> Sedoheptulose 1,7-bisphosphate. Sedoheptulose 1,7-bisphosphate <=> Glycerone phosphate + D-Erythrose 4-phosphate (R01829, EC 4.1.2.13). Catalysed by fructose-bisphosphate aldolase, class I: ALDOA, ALDOB, ALDOC.
- Dihydrofolate <=> Tetrahydrofolate. Tetrahydrofolate + NAD+ <=> Dihydrofolate + NADH + H+ (R00936, EC 1.5.1.3). Catalysed by dihydrofolate reductase: DHFR (308274136).
- Dihydrofolate <=> Tetrahydrofolate. Tetrahydrofolate + NADP+ <=> Dihydrofolate + NADPH + H+ (R00939, EC 1.5.1.3). Catalysed by dihydrofolate reductase: DHFR.
- S-Methyl-5-thio-D-ribose 1-phosphate <=> S-Methyl-5-thio-D-ribulose 1-phosphate (R04420, EC 5.3.1.23). Catalysed by methylthioribose-1-phosphate isomerase: MRI1 (308276558).
- 4-Methylthio-2-oxobutanoic acid <=> L-Methionine. 4-Methylthio-2-oxobutanoic acid + L-Glutamate <=> L-Methionine + 2-Oxoglutarate (R07396, EC 2.6.1.5). Catalysed by tyrosine aminotransferase: TAT (308269262).
- 5-Phosphoribosylamine <=> 5'-Phosphoribosylglycinamide. ATP + 5-Phosphoribosylamine + Glycine <=> ADP + Orthophosphate + 5'-Phosphoribosylglycinamide (R04144, EC 6.3.4.13). Catalysed by phosphoribosylamine--glycine ligase / phosphoribosylglycinamide formyltransferase / phosphoribosylformylglycinamidine cyclo-ligase: GART (308263218).
- 5'-Phosphoribosylglycinamide <=> 5'-Phosphoribosyl-N-formylglycinamide. 10-Formyltetrahydrofolate + 5'-Phosphoribosylglycinamide <=> Tetrahydrofolate + 5'-Phosphoribosyl-N-formylglycinamide (R04325, EC 2.1.2.2). Catalysed by phosphoribosylamine--glycine ligase / phosphoribosylglycinamide formyltransferase / phosphoribosylformylglycinamidine cyclo-ligase: GART.
- 5'-Phosphoribosyl-N-formylglycinamide <=> 2-(Formamido)-N1-(5'-phosphoribosyl)acetamidine. ATP + 5'-Phosphoribosyl-N-formylglycinamide + L-Glutamine + H2O <=> ADP + Orthophosphate + 2-(Formamido)-N1-(5'-phosphoribosyl)acetamidine + L-Glutamate (R04463, EC 6.3.5.3). Catalysed by phosphoribosylformylglycinamidine synthase: PFAS (308275419).
- 2-(Formamido)-N1-(5'-phosphoribosyl)acetamidine <=> Aminoimidazole ribotide. ATP + 2-(Formamido)-N1-(5'-phosphoribosyl)acetamidine <=> ADP + Orthophosphate + Aminoimidazole ribotide (R04208, EC 6.3.3.1). Catalysed by phosphoribosylamine--glycine ligase / phosphoribosylglycinamide formyltransferase / phosphoribosylformylglycinamidine cyclo-ligase: GART.
- (S)-3-Hydroxy-3-methylglutaryl-CoA <=> (R)-Mevalonate. (R)-Mevalonate + CoA + 2 NADP+ <=> (S)-3-Hydroxy-3-methylglutaryl-CoA + 2 NADPH + 2 H+ (R02082, EC 1.1.1.34). Catalysed by hydroxymethylglutaryl-CoA reductase (NADPH): HMGCR (308260950).
- (R)-Mevalonate <=> (R)-5-Phosphomevalonate. ATP + (R)-Mevalonate <=> ADP + (R)-5-Phosphomevalonate (R02245, EC 2.7.1.36). Catalysed by mevalonate kinase: MVK (308277938).
- L-2-Aminoadipate <=> 2-Oxoadipate. L-2-Aminoadipate + 2-Oxoglutarate <=> 2-Oxoadipate + L-Glutamate (R01939, EC 2.6.1.39). Catalysed by kynurenine/2-aminoadipate aminotransferase: AADAT (308273421).
- L-Serine <=> Hydroxypyruvate. L-Serine + Glyoxylate <=> Hydroxypyruvate + Glycine (R00588, EC 2.6.1.45). Catalysed by alanine-glyoxylate transaminase / serine-glyoxylate transaminase / serine-pyruvate transaminase: AGXT (308259379).
- Hydroxypyruvate <=> D-Glycerate. D-Glycerate + NAD+ <=> Hydroxypyruvate + NADH + H+ (R01388, EC 1.1.1.81). Catalysed by glyoxylate/hydroxypyruvate reductase: GRHPR (308272482).
- L-Glutamate <=> L-Glutamyl-tRNA(Glu). tRNA(Glu) + L-Glutamate + ATP <=> L-Glutamyl-tRNA(Glu) + Diphosphate + AMP (R05578, EC 6.1.1.17). Catalysed by glutamyl-tRNA synthetase: EARS2 (308267513); bifunctional glutamyl/prolyl-tRNA synthetase: EPRS1 (308265490).
- Porphobilinogen <=> Hydroxymethylbilane. 4 Porphobilinogen + H2O <=> Hydroxymethylbilane + 4 Ammonia (R00084, EC 2.5.1.61). Catalysed by hydroxymethylbilane synthase: HMBS (308260919).
- Hydroxymethylbilane <=> Uroporphyrinogen III. Hydroxymethylbilane <=> Uroporphyrinogen III + H2O (R03165, EC 4.2.1.75). Catalysed by uroporphyrinogen-III synthase: UROS (308262695).
- Uroporphyrinogen III <=> Coproporphyrinogen III. Uroporphyrinogen III <=> Coproporphyrinogen III + 4 CO2 (R03197, EC 4.1.1.37). Catalysed by uroporphyrinogen decarboxylase: UROD (308260476).
- Glyoxylate + L-Glutamate <=> 2-Oxoglutarate + Glycine. Glycine + 2-Oxoglutarate <=> Glyoxylate + L-Glutamate (R00372, EC 2.6.1.44). Catalysed by alanine-glyoxylate transaminase / serine-glyoxylate transaminase / serine-pyruvate transaminase: AGXT.
- Glyoxylate <=> Glycine. L-Alanine + Glyoxylate <=> Pyruvate + Glycine (R00369, EC 2.6.1.44). Catalysed by alanine-glyoxylate transaminase / serine-glyoxylate transaminase / serine-pyruvate transaminase: AGXT.
- Hydroxypyruvate <=> D-Glycerate. D-Glycerate + NADP+ <=> Hydroxypyruvate + NADPH + H+ (R01392, EC 1.1.1.79, 1.1.1.81). Catalysed by glyoxylate/hydroxypyruvate reductase: GRHPR.
- Malonyl-[acp] methyl ester <=> 3-Ketoglutaryl-[acp] methyl ester. Malonyl-[acp] methyl ester + Malonyl-[acyl-carrier protein] <=> 3-Ketoglutaryl-[acp] methyl ester + CO2 + Acyl-carrier protein (R10115, EC 2.3.1.179). Catalysed by 3-oxoacyl-[acyl-carrier-protein] synthase II: OXSM.
- Glutaryl-[acp] methyl ester <=> 3-Ketopimeloyl-[acp] methyl ester. Glutaryl-[acp] methyl ester + Malonyl-[acyl-carrier protein] <=> 3-Ketopimeloyl-[acp] methyl ester + CO2 + Acyl-carrier protein (R10119, EC 2.3.1.179). Catalysed by 3-oxoacyl-[acyl-carrier-protein] synthase II: OXSM.
- Uridine <=> alpha-D-Ribose 1-phosphate. Uridine + Orthophosphate <=> Uracil + alpha-D-Ribose 1-phosphate (R01876, EC 2.4.2.3). Catalysed by uridine phosphorylase: UPP2 (308258408), UPP1 (308266608).
- Riboflavin <=> FMN. ATP + Riboflavin <=> ADP + FMN (R00549, EC 2.7.1.26). Catalysed by riboflavin kinase: RFK (308272356).
- FMN <=> FAD. ATP + FMN <=> Diphosphate + FAD (R00161, EC 2.7.7.2). Catalysed by FAD synthetase: FLAD1 (308260521).
- 1-Phosphatidyl-D-myo-inositol <=> (GlcNAc)1 (Ino-P)1. UDP-N-acetyl-D-glucosamine + 1-Phosphatidyl-D-myo-inositol <=> UDP + G00143 (R05916, EC 2.4.1.198). Catalysed by phosphatidylinositol N-acetylglucosaminyltransferase subunit A: PIGA (308278783); phosphatidylinositol N-acetylglucosaminyltransferase subunit H: PIGH (308271441); phosphatidylinositol N-acetylglucosaminyltransferase subunit C: PIGC (308265765); phosphatidylinositol N-acetylglucosaminyltransferase subunit Q: PIGQ (308267441).
- (GlcNAc)1 (Ino-P)1 <=> (GlcN)1 (Ino-P)1. G00143 + H2O <=> G00144 + Acetate (R05917, EC 3.5.1.89). Catalysed by N-acetylglucosaminylphosphatidylinositol deacetylase: PIGL (308274861).
- (GlcN)1 (Ino(acyl)-P)1 (Man)1 <=> (GlcN)1 (Ino(acyl)-P)1 (Man)2. G00146 + Dolichyl phosphate D-mannose <=> G13128 + Dolichyl phosphate (R12350, EC 2.4.1.-). Catalysed by GPI mannosyltransferase 2: PIGV (308260664).
- (GlcN)1 (Ino(acyl)-P)1 (Man)2 <=> (GlcN)1 (Ino(acyl)-P)1 (Man)2 (EtN)1 (P)1. G13128 + Phosphatidylethanolamine <=> G00148 + 1,2-Diacyl-sn-glycerol (R12351, EC 2.7.-.-). Catalysed by GPI ethanolamine phosphate transferase 1: PIGN (308276068).
- (GlcN)1 (Ino(acyl)-P)1 (Man)3 (EtN)1 (P)1 <=> (GlcN)1 (Ino(acyl)-P)1 (Man)3 (EtN)2 (P)2. Phosphatidylethanolamine + G00149 <=> 1,2-Diacyl-sn-glycerol + G13044 (R08107, EC 2.7.-.-). Catalysed by GPI ethanolamine phosphate transferase 2/3 subunit F: PIGF (308273868).
- (GlcN)1 (Ino(acyl)-P)1 (Man)3 (EtN)2 (P)2 <=> (GlcN)1 (Ino(acyl)-P)1 (Man)3 (EtN)3 (P)3. Phosphatidylethanolamine + G13044 <=> 1,2-Diacyl-sn-glycerol + G13152 (R12702, EC 2.7.-.-). Catalysed by GPI ethanolamine phosphate transferase 2/3 subunit F: PIGF.
- UDP-glucose <=> UDP-glucuronate. UDP-glucose + H2O + 2 NAD+ <=> UDP-glucuronate + 2 NADH + 2 H+ (R00286, EC 1.1.1.22). Catalysed by UDPglucose 6-dehydrogenase: UGDH (308264420).
- D-Glucuronate <=> L-Gulonate. L-Gulonate + NADP+ <=> D-Glucuronate + NADPH + H+ (R01481, EC 1.1.1.2). Catalysed by alcohol dehydrogenase (NADP+): AKR1A1 (308260717).
- D-Xylulose <=> D-Xylulose 5-phosphate. ATP + D-Xylulose <=> ADP + D-Xylulose 5-phosphate (R01639, EC 2.7.1.17). Catalysed by xylulokinase: XYLB (308279597).
- L-Cystathionine <=> L-Homocysteine. L-Cystathionine + H2O <=> L-Homocysteine + Ammonia + Pyruvate (R01286, EC 4.4.1.13). Catalysed by kynurenine---oxoglutarate transaminase / cysteine-S-conjugate beta-lyase / glutamine---phenylpyruvate transaminase: KYAT3 (308260643), LOC308272083 (308272083).
- Cob(II)yrinate a,c diamide <=> Adenosyl cobyrinate a,c diamide. 2 ATP + 2 Cob(II)yrinate a,c diamide + [Reduced NADPH---hemoprotein reductase] <=> 2 Triphosphate + 2 Adenosyl cobyrinate a,c diamide + [Oxidized NADPH---hemoprotein reductase] (R12184, EC 2.5.1.17). Catalysed by cob(I)alamin adenosyltransferase: MMAB (308277974).
- Heparan sulfate <=> (GlcA)2 (GlcN)1 (GlcNAc)1 (LIdoA)1 (S)4. Heparan sulfate + H2O <=> Heparan sulfate + G13034 (R07811, EC 3.2.1.166, 3.2.1.-). Catalysed by heparanase: HPSE (308264686); heparanase 2: HPSE2 (308262058).
- (GlcA)2 (GlcN)1 (GlcNAc)1 (LIdoA)1 (S)3 <=> (GlcA)2 (GlcN)1 (GlcNAc)1 (S)3. G13035 + H2O <=> G13036 + L-Iduronic acid (R07813, EC 3.2.1.76). Catalysed by L-iduronidase: IDUA (308264184).
- (GlcA)2 (GlcN)1 (GlcNAc)1 (S)2 <=> (GlcA)2 (GlcNAc)2 (S)2. Acetyl-CoA + G13037 <=> CoA + G13038 (R07815, EC 2.3.1.78). Catalysed by heparan-alpha-glucosaminide N-acetyltransferase: HGSNAT (308272817).
- (GlcA)1 (GlcNAc)1 (S)1 <=> (GlcA)1 (GlcNAc)1. G09660 + H2O <=> G02632 + Sulfate (R07819, EC 3.1.6.14). Catalysed by N-acetylglucosamine-6-sulfatase: GNS (308269763).
- 5-Carboxy-2-pentenoyl-CoA <=> (3S)-3-Hydroxyadipyl-CoA. 5-Carboxy-2-pentenoyl-CoA + H2O <=> (3S)-3-Hydroxyadipyl-CoA (R06942, EC 4.2.1.17). Catalysed by enoyl-CoA hydratase: ECHS1; enoyl-CoA hydratase / 3-hydroxyacyl-CoA dehydrogenase / 3,2-trans-enoyl-CoA isomerase: EHHADH; enoyl-CoA hydratase / long-chain 3-hydroxyacyl-CoA dehydrogenase: HADHA.

The pathway described above: Metabolic pathways - Muscardinus avellanarius (hazel dormouse)
KEGG pathway mave01100
